One subsystem of NT5052 (franciscozorrilla/melanie_screen_GEMs), a genome-scale metabolic model of an organism or community that the file does not name: 4 reactions and 5 genes.
The model file names no subsystems; reactions are grouped by the subsystem or pathway that their identifiers have in BiGG, VMH, KEGG or MetaCyc, so a group may be only a fragment of its pathway.

- L-Malate + NADP+ → CO2 + NADPH + Pyruvate in the cytosol. Malic enzyme (NADP) (EC 1.1.1.40), encoded by NZ_JADNLF010000010_1_110.
- H2O + Diphosphate → H+ + 2 Phosphate in the cytosol. Inorganic diphosphatase (EC 3.6.1.1), encoded by NZ_JADNLF010000003_1_6 or NZ_JADNLF010000007_1_67 or NZ_JADNLF010000008_1_123.
- H2O + Inorganic triphosphate → H+ + Phosphate + Diphosphate in the cytosol. Inorganic triphosphatase (EC 3.6.1.25), encoded by NZ_JADNLF010000003_1_6 or NZ_JADNLF010000007_1_67.
- ATP + Oxaloacetate → ADP + CO2 + Phosphoenolpyruvate in the cytosol. Phosphoenolpyruvate carboxykinase (EC 4.1.1.49), encoded by NZ_JADNLF010000001_1_248.

Genes: NZ_JADNLF010000010_1_110, NZ_JADNLF010000003_1_6, NZ_JADNLF010000007_1_67, NZ_JADNLF010000008_1_123, NZ_JADNLF010000001_1_248

Subsystem: Anaplerotic Reactions